One subsystem of Path2Models BMID000000142473, a genome-scale metabolic model of Amycolatopsis mediterranei S699: 12 reactions and 11 genes.
The model assigns no subsystems; reactions are grouped by the KEGG pathway of their KEGG reaction, so a group may be only a fragment of its pathway. Arrows are two-way because the pipeline did not curate directions.

- H(+) + 3-methyl-cis,cis-muconate <=> 4-carboxylatomethyl-4-methylbut-2-en-1,4-olide(1-) in the intracellular. 4-Methylmuconolactone lyase (decyclizing) (EC 5.5.1.1, 5.5.1.7), encoded by AMES_5011.
- H2O + 3-Chloro-2-methyldienelactone <=> H(+) + 3-chloro-2-methyl-maleylacetate in the intracellular. dienelactone hydrolase (EC 3.1.1.45), encoded by AMES_0268 or AMES_4597 or AMES_4950 or AMES_6895 or AMES_9023.
- H2O + 2-chloro-5-methyl-dienelactone <=> H(+) + 2-chloro-5-methyl-maleylacetate in the intracellular. dienelactone hydrolase (EC 3.1.1.-, 3.1.1.45), encoded by AMES_0268 or AMES_4597 or AMES_4950 or AMES_6895 or AMES_9023.
- H(+) + 3-methyl-cis,cis-muconate <=> 4-carboxylatomethyl-3-methylbut-2-en-1,4-olide(1-) in the intracellular. muconate cycloisomerase (EC 5.5.1.1), encoded by AMES_5011.
- H2O + NADP(+) + 4-hydroxybenzaldehyde <=> 2 H(+) + 4-hydroxybenzoate + NADPH in the intracellular. 4-Hydroxybenzaldehyde:NADP+ oxidoreductase (EC 1.2.1.-, 1.2.1.64, 1.2.1.7), encoded by AMES_6469.
- H2O + 4-hydroxybenzaldehyde + NAD(+) <=> 2 H(+) + NADH(2-) + 4-hydroxybenzoate in the intracellular. 4-hydroxybenzaldehyde:NAD+ oxidoreductase (EC 1.17.1.4, 1.2.1.28, 1.2.1.64, 1.2.1.67), encoded by AMES_6469.
- H2O + 3-hydroxybenzaldehyde + NAD(+) <=> H(+) + H(+) + NADH(2-) + 3-hydroxybenzoate in the intracellular. 3-hydroxybenzaldehyde:NAD+ oxidoreductase (EC 1.2.1.28, 1.2.1.64), encoded by AMES_6469.
- H2O + 3-hydroxybenzaldehyde + NADP(+) <=> 2 H(+) + NADPH + 3-hydroxybenzoate in the intracellular. 3-hydroxybenzaldehyde:NADP+ oxidoreductase (EC 1.2.1.7), encoded by AMES_6469.
- H(+) + NADH(2-) + dioxygen + toluene <=> toluene-cis-1,2-dihydrodiol + NAD(+) in the intracellular. toluene,NADH:oxygen oxidoreductase (1,2-hydroxylating) (EC 1.14.12.11), encoded by AMES_4329 or AMES_7450 or AMES_7875.
- H2O + benzaldehyde + NAD(+) <=> 2 H(+) + NADH(2-) + benzoate in the intracellular. Benzaldehyde:NAD+ oxidoreductase (EC 1.17.1.4, 1.2.1.21, 1.2.1.24, 1.2.1.28, 1.2.1.29, 1.2.1.3, 1.2.1.36, 1.2.1.39, 1.2.1.5, 1.2.1.64, 1.5.1.12), encoded by AMES_6469.
- H2O + benzaldehyde + NADP(+) <=> 2 H(+) + benzoate + NADPH in the intracellular. benzaldehyde:NADP+ oxidoreductase (EC 1.2.1.28, 1.2.1.5, 1.2.1.7), encoded by AMES_6469.
- H(+) + NADH(2-) + benzaldehyde <=> benzyl alcohol + NAD(+) in the intracellular. Aromatic alcohol:NAD+ oxidoreductase (EC 1.1.1.1, 1.1.1.245, 1.1.1.90), encoded by AMES_3235.

Genes: AMES_6469, AMES_4329, AMES_7450, AMES_7875, AMES_3235, AMES_5011, AMES_0268, AMES_4597, AMES_4950, AMES_6895, AMES_9023

Subsystem: Toluene degradation